Organism: Homo sapiens
Category: Metabolite Pathway / Metabolic

## Summary
A triglyceride (TG, triacylglycerol, TAG, or triacylglyceride) is an ester derived from glycerol and three fatty acids. Triglycerides are the main constituents of body fat in humans and other animals, as well as vegetable fat. They are also present in the blood to enable the bidirectional transference of adipose fat and blood glucose from the liver, and are a major component of human skin oils. (Wikipedia) De novo biosynthesis of triglycerides is also known as the phosphatidic acid pathway, and it is mainly associated with the liver and adipose tissue. All membrane-localized enzymes are coloured dark green in the image. First, dihydroxyacetone phosphate (or glycerone phosphate) from glycolysis is used by the cytosolic enzyme glycerol-3-phosphate dehydrogenase [NAD(+)] to synthesize sn-glycerol 3-phosphate. Second, the mitochondrial outer membrane enzyme glycerol-3-phosphate acyltransferase esterifies an acyl-group to the sn-1 position of sn-glycerol 3-phosphate to form 1-acyl-sn-glycerol 3-phosphate (lysophosphatidic acid or LPA). The next three steps are localized to the endoplasmic reticulum membrane. The enzyme 1-acyl-sn-glycerol-3-phosphate acyltransferase converts LPA into phosphatidic acid (1,2-diacyl-sn-glycerol 3-phosphate) by esterifying an acyl-group to the sn-2 position of the glycerol backbone. Next, magnesium-dependent phosphatidate phosphatase catalyzes the conversion of phosphatidic acid into diacylglycerol. Last, the enzyme diacylglycerol O-acyltransferase synthesizes triacylglycerol from diacylglycerol and a fatty acyl-CoA.

## Steps
1. NADH + Dihydroxyacetone phosphate + Hydrogen Ion => NAD + Glycerol 3-phosphate; catalysed by Glycerol-3-phosphate dehydrogenase [NAD(+)], cytoplasmic (GPD1)
2. Glycerol 3-phosphate + Erucoyl-CoA => Coenzyme A + LPA(22:1(13Z)/0:0); catalysed by Glycerol-3-phosphate acyltransferase 1, mitochondrial (GPAM)
3. LPA(22:1(13Z)/0:0) + Adrenoyl-CoA => Coenzyme A + PA(22:1(13Z)/22:4(7Z,10Z,13Z,16Z)); catalysed by 1-acyl-sn-glycerol-3-phosphate acyltransferase alpha (AGPAT1)
4. Water + PA(22:1(13Z)/22:4(7Z,10Z,13Z,16Z)) => DG(22:1(13Z)/22:4(7Z,10Z,13Z,16Z)/0:0) + Phosphate; catalysed by Phosphatidate phosphatase LPIN1 (LPIN1)
5. Osbondoyl-CoA + DG(22:1(13Z)/22:4(7Z,10Z,13Z,16Z)/0:0) => Coenzyme A + TG(22:1(13Z)/22:4(7Z,10Z,13Z,16Z)/22:5(4Z,7Z,10Z,13Z,16Z)); catalysed by Diacylglycerol O-acyltransferase 1 (DGAT1)

## Linked pathways
Glycolysis via Dihydroxyacetone phosphate

## Proteins
Glycerol-3-phosphate acyltransferase 1, mitochondrial (GPAM, Q9HCL2); Glycerol-3-phosphate dehydrogenase [NAD(+)], cytoplasmic (GPD1, P21695); 1-acyl-sn-glycerol-3-phosphate acyltransferase alpha (AGPAT1, Q99943); Diacylglycerol O-acyltransferase 1 (DGAT1, O75907); Phosphatidate phosphatase LPIN1 (LPIN1, Q14693)

## Metabolites
Adrenoyl-CoA; Coenzyme A; DG(22:1(13Z)/22:4(7Z,10Z,13Z,16Z)/0:0); Dihydroxyacetone phosphate; Erucoyl-CoA; Glycerol 3-phosphate; Hydrogen Ion; LPA(22:1(13Z)/0:0); NAD; NADH; Osbondoyl-CoA; PA(22:1(13Z)/22:4(7Z,10Z,13Z,16Z)); Phosphate; TG(22:1(13Z)/22:4(7Z,10Z,13Z,16Z)/22:5(4Z,7Z,10Z,13Z,16Z)); Water

## References
PMID 18238778, PMID 21873652, PMID 16214399, PMID 8944226, PMID 24549054, PMID 7772607, PMID 14702039, PMID 17974005

Pathway: De Novo Triacylglycerol Biosynthesis TG(22:1(13Z)/22:4(7Z,10Z,13Z,16Z)/22:5(4Z,7Z,10Z,13Z,16Z)) (SMP0023672, PW024547)